succinate to plastoquinol oxidase in an organism or community that the file does not name
Subsystem of Oscillatoria-nigro-viridis (paromita98/RECONSTRUCTION-OF-GENOME-SCALE-METABOLIC-MODEL), a genome-scale metabolic model of an organism or community that the file does not name. It holds 6 reactions and 1 gene.

1. fumarate reductase (rxn08527_c0), EC 1.3.5.1
   Fumarate + Menaquinol 8 → Succinate + Menaquinone 8  (cytosol)

2. fumarate reductase complex (i.e. FRD, involved in anaerobic respiration, repressed in aerobic respiration) (rxn09272_c0), EC 1.3.5.1
   Succinate + Ubiquinone-8 → Fumarate + Ubiquinol-8  (cytosol)
   Genes: NC_019729_1_870793_869066

3. fumarate reductase (rxn08528_c0), EC 1.3.5.1
   Fumarate + 2-Demethylmenaquinol 8 → Succinate + 2-Demethylmenaquinone 8  (cytosol)

4. Succinic dehydrogenase (rxn09417_c0), EC 1.3.5.1
   Succinate + Ubiquinone-6 → Fumarate + Ubiquinol-6  (cytosol)
   Genes: NC_019729_1_870793_869066

5. succinate dehydrogenase (menaquinol 7:0 proton) (rxn13706_c0), EC 1.3.5.1
   Fumarate [cytosol] + mql7 [extracellular space] ⇌ Succinate [cytosol] + Menaquinone 7 [extracellular space]

6. succinate dehydrogenase (methylmenaquinol 7: 0proton) (rxn13707_c0), EC 1.3.5.1
   Fumarate [cytosol] + methymenaquinol 7 [extracellular space] → Succinate [cytosol] + methylmenaquinone 7 [extracellular space]